# Two-component system - Bacillus subtilis subsp. spizizenii W23
KEGG pathway bss02020
Organism: Bacillus subtilis subsp. spizizenii W23 (Prokaryotes > Bacteria > Bacilli > Bacillus)
Projected from a reference pathway through KEGG orthologs, so not all of it need apply to this organism.
Class: Environmental Information Processing > Signal transduction

[Interactions and regulation (reference wiring, genes placed by orthology)]
  Orthophosphate is linked to phoR (relation type not given).
  phoR activates phoP by phosphorylation.
  phoP induces expression of phoB/phoA and phoD.
  cssS activates cssR by phosphorylation.
  cssR induces expression of htrB/htrA.
  comX activates comP.
  comP activates comA by phosphorylation.
  comA induces expression of comS.
  degS activates degU by phosphorylation.
  Bacitracin/Ramoplanin A2/Vancomycin is linked to liaS (relation type not given).
  liaS activates liaR by phosphorylation.
  liaR induces expression of liaI, liaH, liaG/BSUW23_13940 [liaG], liaS and liaR.
  desK/yvfT activates desR/yvfU by phosphorylation.
  desR/yvfU induces expression of des/dfaD.
  Oxygen is linked to resE (relation type not given).
  resE activates resD by phosphorylation.
  resD induces expression of ctaA.
  walK activates walR by phosphorylation.
  walR induces expression of sacB.
  ydfH activates ydfI by phosphorylation.
  ydfI induces expression of ydfJ.
  Bacitracin is linked to bceS (relation type not given).
  bceS activates bceR by phosphorylation.
  bceR induces expression of bceA and bceB.
  yxdK activates yxdJ by phosphorylation.
  yxdJ induces expression of yxdL and yxdM.
  The complex of cheA + yoaH group (yoaH, tlpC, mcpC, tlpB, mcpA, tlpA, mcpB) + cheW activates yneI/cheY, cheB and cheV by phosphorylation.
  cheB inhibits yoaH group by demethylation.
  cheR activates yoaH group by methylation.
  ykoH activates ykoG by phosphorylation.
  spaK activates spaR by phosphorylation.
  spaR induces expression of spaS, spaB, spaC, spaT, spaK, spaR, spaF, spaE and spaG.
  kinB activates spo0F by phosphorylation.
  spo0F activates spo0B by phosphorylation.
  spo0B activates spo0A by phosphorylation.
  kinA activates spo0F by phosphorylation.
  kinC activates spo0A and spo0F by phosphorylation.
  kinD activates spo0F and spo0A by phosphorylation.
  kinE activates spo0F and spo0A by phosphorylation.
  Magnesium cation/Citrate is linked to citS (relation type not given).
  citS activates citT by phosphorylation.
  citT induces expression of citM.
  Succinate/Fumarate is linked to dctS (relation type not given).
  dctS activates dctR by phosphorylation.
  dctR induces expression of dctP.
  (S)-Malate is linked to yufL (relation type not given).
  yufL activates yufM.
  yufM induces expression of ytsJ group (ytsJ, mleA, malS, maeA) and maeN/cimH.
  lytS activates lytT by phosphorylation.
  lytT induces expression of lrgA and lrgB.
  L-Glutamine is linked to glnJ (relation type not given).
  glnJ activates glnL by phosphorylation.
  glnL induces expression of glsA/ylaM and glnT.
  yesM activates yesN by phosphorylation.
  flgM inhibits sigD.

[Genes]
  phoR (BSUW23_14145): two-component sensor histidine kinase [K07636; EC 2.7.13.3]
  phoP (BSUW23_14150): two-component response regulator [K07658]
  phoB (BSUW23_02945): alkaline phosphatase III [K01077; EC 3.1.3.1]
  phoA (BSUW23_04750): alkaline phosphatase A [K01077; EC 3.1.3.1]
  phoD (BSUW23_01345): phosphodiesterase/alkaline phosphatase D [K01113; EC 3.1.3.1]
  pstS (BSUW23_12390): phosphate ABC transporter (binding lipoprotein) [K02040]
  cssS (BSUW23_16150): two-component sensor histidine kinase [K07650; EC 2.7.13.3]
  cssR (BSUW23_16145): two-component response regulator [K07770]
  htrB (BSUW23_16140): HtrA-like serine protease [K04771; EC 3.4.21.107]
  htrA (BSUW23_06610): membrane bound serine protease Do, quality control protease (heat-shock protein) [K04771; EC 3.4.21.107]
  hag (BSUW23_17335): flagellin [K02406]
  sigD (BSUW23_08485): RNA polymerase sigma factor sigma-D [K02405]
  motA (BSUW23_07030): motility protein A; MotA component of the stator flagellum complex [K02556]
  ytxD (BSUW23_14410): putative flagellar motor apparatus component [K02556]
  resE (BSUW23_11350): two-component sensor histidine kinase [K07651; EC 2.7.13.3]
  resD (BSUW23_11355): two-component response regulator [K07775]
  ctaA (BSUW23_07660): heme-A synthase [K02259; EC 1.17.99.9]
  walK (BSUW23_20155): two-component sensor histidine kinase (paired with YycF) [K07652; EC 2.7.13.3]
  walR (BSUW23_20160): two-component response regulator (paired with YycG) [K07668]
  sacB (BSUW23_16930): levansucrase [K00692; EC 2.4.1.10]
  dnaA (BSUW23_00010): chromosomal replication initiation protein [K02313]
  bceS (BSUW23_14730): two-component sensor histidine kinase controlling resistance to antibiotics affecting the envelope [K11629; EC 2.7.13.3]
  bceR (BSUW23_14735): two-component response regulator controlling resistance to antibiotics affecting the envelope (YtsB) [K11630]
  bceA (BSUW23_14725): bacitracin ABC efflux transporter (ATP-binding protein) [K11631]
  bceB (BSUW23_14720): ABC transporter (permease) [K11632]
  dltA (BSUW23_19090): D-alanine:D-alanyl-carrier protein ligase [K03367; EC 6.1.1.13]
  dltB (BSUW23_19095): putative D-alanine esterase for lipoteichoic acid and wall teichoic acid [K03739]
  dltC (BSUW23_19100): D-alanyl carrier protein [K14188; EC 6.1.1.13]
  dltD (BSUW23_19105): putative D-alanine esterase for lipoteichoic acid and wall teichoic acid synthesis [K03740]
  mprF (BSUW23_04240): factor involved in lysinylation of phospholipids [K14205; EC 2.3.2.3]
  yxdK (BSUW23_19785): two-component sensor histidine kinase (paired with YxdJ) [K11633; EC 2.7.13.3]
  yxdJ (BSUW23_19790): two-component response regulator (paired with YxdK) [K11634]
  yxdL (BSUW23_19780): ABC transporter (ATP-binding protein); efflux of cationic peptides [K11635]
  yxdM (BSUW23_19775): ABC transporter (permease); efflux of cationic peptides [K11636]
  yodJ (BSUW23_10485): D-alanyl-D-alanine carboxypeptidase lipoprotein [K07260; EC 3.4.17.14]
  ykoH (BSUW23_06800): two-component sensor histidine kinase (paired with YkoG) [K18940; EC 2.7.13.3]
  ykoG (BSUW23_06795): two-component response regulator (paired with YkoH) [K18941]
  spaK (BSUW23_16515): Subtilin biosynthesis sensor protein spaK [K20487; EC 2.7.13.3]
  spaR (BSUW23_16520): Subtilin biosynthesis regulatory protein spaR [K20488]
  spaS (BSUW23_16545): hypothetical protein [K20482]
  spaB (BSUW23_16560): subtilin biosynthesis protein SpaB [K20483; EC 3.13.2.4]
  spaC (BSUW23_16550): subtilin biosynthesis protein SpaC [K20484; EC 3.13.2.4]
  spaT (BSUW23_16555): subtilin ABC transporter ATP-binding protein [K20485]
  spaF (BSUW23_16535): putative ABC transporter [K20490]
  spaE (BSUW23_16530): putative subtilin ABC transporter permease [K20491]
  spaG (BSUW23_16525): putative subtilin ABC transporter permease [K20492]
  kinA (BSUW23_07190): sporulation-specific ATP-dependent protein histidine kinase [K02491; EC 2.7.13.3]
  kinB (BSUW23_15305): two-component sensor histidine kinase [K07697; EC 2.7.13.3]
  kapB (BSUW23_15310): factor required for KinB signal transduction and activation of the phosphorelay to sporulation [K06347]
  kinC (BSUW23_07450): two-component sensor histidine kinase [K07698; EC 2.7.13.3]
  kinD (BSUW23_07015): histidine kinase phosphorylating Spo0A [K13532; EC 2.7.13.3]
  kinE (BSUW23_06945): two-component sensor histidine kinase [K13533; EC 2.7.13.3]
  spo0F (BSUW23_18340): two-component response regulator [K02490]
  spo0B (BSUW23_13525): sporulation initiation phosphotransferase [K06375; EC 2.7.-.-]
  spo0A (BSUW23_11985): response regulator [K07699]
  citS (BSUW23_03850): two-component sensor histidine kinase [K11637; EC 2.7.13.3]
  citT (BSUW23_03855): two-component response regulator [K11638]
  citM (BSUW23_03865): transporter of divalent metal ions/citrate complexes [K11639]
  dctS (BSUW23_02310): two-component sensor histidine kinase [K11691; EC 2.7.13.3]
  dctR (BSUW23_02315): two-component response regulator [K11692]
  yufL (BSUW23_15345): two-component sensor histidine kinase (paired with YufM) [K11614; EC 2.7.13.3]
  yufM (BSUW23_15350): two-component response regulator (paired with YufL) [K11615]
  ytsJ (BSUW23_14205): NADP-dependent malic enzyme (conversion of malate into pyruvate) [K00027; EC 1.1.1.38]
  mleA (BSUW23_11570): NAD-dependent malic enzyme (conversion of malate into pyruvate) [K00027; EC 1.1.1.38]
  malS (BSUW23_14480): malate dehydrogenase [K00027; EC 1.1.1.38]
  maeA (BSUW23_18290): NAD-dependent malic enzyme (conversion of malate into pyruvate) [K00027; EC 1.1.1.38]
  maeN (BSUW23_15355): Na+/malate symporter [K11616]
  cimH (BSUW23_19225): citrate carrier protein [K11616]
  lytS (BSUW23_14060): two-component sensor histidine kinase (LytT) [K07704; EC 2.7.13.3]
  lytT (BSUW23_14055): two-component response regulator (paired with LytS) [K07705]
  lrgA (BSUW23_14050): anti-holin factor [K05338]
  lrgB (BSUW23_14045): antiholin factor [K05339]
  BSUW23_01395: hypothetical protein [K11640; EC 2.7.13.3]
  narG (BSUW23_18420): respiratory nitrate reductase, alpha subunit [K00370; EC 1.7.5.1, 1.7.99.-]
  narH (BSUW23_18415): respiratory nitrate reductase, beta subunit [K00371; EC 1.7.5.1, 1.7.99.-]
  narI (BSUW23_18405): respiratory nitrate reductase, gamma subunit [K00374; EC 1.7.5.1, 1.7.99.-]
  narJ (BSUW23_18410): respiratory nitrate reductase, delta subunit [K00373]
  csrA (BSUW23_17340): carbon storage regulator [K03563]
  comX (BSUW23_15415): competence pheromone precursor (pheromone peptide, aa 46->55, modified) [K02253]
  comP (BSUW23_15410): two-component histidine kinase [K07680; EC 2.7.13.3]
  comA (BSUW23_15405): two-component response regulator [K07691]
  comS (BSUW23_01807): regulator of genetic competence [K02252]
  degS (BSUW23_17405): two-component sensor histidine kinase [K07777; EC 2.7.13.3]
  degU (BSUW23_17400): two-component response regulator [K07692]
  desK (BSUW23_10275): two-component sensor histidine kinase (paired with DesR) [K07778; EC 2.7.13.3]
  yvfT (BSUW23_16740): two-component sensor histidine kinase (paired with YvfU) [K07778; EC 2.7.13.3]
  desR (BSUW23_10280): two-component response regulator (paired with DesK) [K07693]
  yvfU (BSUW23_16735): two-component response regulator (paired with YvfT) [K07693]
  des (BSUW23_10270): fatty acid desaturase [K10255; EC 1.14.19.23, 1.14.19.45]
  dfaD (BSUW23_02535): fatty acid desaturase [K10255; EC 1.14.19.23, 1.14.19.45]
  liaS (BSUW23_16195): two-component sensor histidine kinase [liaR] sensing cell wall stress [K11617; EC 2.7.13.3]
  liaR (BSUW23_16190): two-component response regulator [liaS] responding to cell wall stress [K11618]
  liaI (BSUW23_16215): permease [K11619]
  liaH (BSUW23_16210): modulator of liaIHGFSR (yvqIHGFEC) operon expression [K11620]
  liaG (BSUW23_16205): conserved hypothetical protein [K11621]
  BSUW23_13940: hypothetical protein [K11621]
  liaF (BSUW23_16200): integral inner membrane protein [K11622]
  ydfH (BSUW23_02690): two-component sensor histidine kinase (paired with YdfI) [K11623; EC 2.7.13.3]
  ydfI (BSUW23_02695): two-component response regulator (paired with YdfH) [K11624]
  ydfJ (BSUW23_02700): putative proton metabolite efflux transporter [K11625]
  glnK (BSUW23_17985): nitrogen-regulated PII-like regulator protein [K04751]
  glnA (BSUW23_08985): glutamine synthetase, type I [K01915; EC 6.3.1.2]
  yodS (BSUW23_10555): putative aminoacyloate CoA-transferase [K01034; EC 2.8.3.8, 2.8.3.9]
  yodR (BSUW23_10550): putative acyloate-acetoacetate CoA-transferase [K01035; EC 2.8.3.8, 2.8.3.9]
  mmgA (BSUW23_11950): degradative acetoacetyl-CoA thiolase [K00626; EC 2.3.1.9]
  yhfS (BSUW23_05240): acetyl-CoA acetyltransferase [K00626; EC 2.3.1.9]
  dctP (BSUW23_02320): C4-dicarboxylate transporter DctA [K11103]
  sigL (BSUW23_16810): RNA polymerase sigma-54 factor (sigmaL) [K03092]
  cheR (BSUW23_11145): methyl-accepting chemotaxis proteins (MCPs) methyltransferase [K00575; EC 2.1.1.80]
  yoaH (BSUW23_09935): putative methyl-accepting chemotaxis protein [K03406]
  tlpC (BSUW23_01780): methyl-accepting chemotaxis protein [K03406]
  mcpC (BSUW23_07170): methyl-accepting chemotaxis protein [K03406]
  tlpB (BSUW23_15165): methyl-accepting chemotaxis protein [K03406]
  mcpA (BSUW23_15170): methyl-accepting chemotaxis protein [K03406]
  tlpA (BSUW23_15175): methyl-accepting chemotaxis protein [K03406]
  mcpB (BSUW23_15180): methyl-accepting chemotaxis protein [K03406]
  cheW (BSUW23_08470): modulation of CheA activity in response to attractants (chemotaxis) [K03408]
  cheA (BSUW23_08465): chemotactic two-component sensor histidine kinase [K03407; EC 2.7.13.3]
  yneI (BSUW23_09220): putative response regulator [K03413]
  cheY (BSUW23_08415): regulator of chemotaxis and motility [K03413]
  cheB (BSUW23_08460): methyl-accepting chemotaxis proteins (MCP)-glutamate methylesterase [K03412; EC 3.1.1.61, 3.5.1.44]
  cheV (BSUW23_07205): coupling protein and response regulator for CheA activity in response to attractants (chemotaxis) [K03415]
  glnJ (BSUW23_01245): two-component sensor histidine kinase [GlnL] for glutamine degradation [K07717; EC 2.7.13.3]
  glnL (BSUW23_01250): two-component response regulator [GlnJ] for glutamine utilization [K07719]
  glsA (BSUW23_01235): glutaminase [K01425; EC 3.5.1.2]
  ylaM (BSUW23_07635): glutaminase [K01425; EC 3.5.1.2]
  glnT (BSUW23_01230): glutamine transporter [K11626]
  yesM (BSUW23_03545): two-component sensor histidine kinase (paired with YesN) [K07718; EC 2.7.13.3]
  yesN (BSUW23_03550): two-component response regulator (paired with YesM) [K07720]
  ythA (BSUW23_14905): putative cytochrome d oxidase subunit I [K00425; EC 7.1.1.7]
  cydA (BSUW23_19220): cytochrome bd ubiquinol oxidase (subunit I) [K00425; EC 7.1.1.7]
  ythB (BSUW23_14910): putative cytochrome d ubiquinol oxidase subunit II [K00426; EC 7.1.1.7]
  cydB (BSUW23_19215): cytochrome bd ubiquinol oxidase (subunit II) [K00426; EC 7.1.1.7]
  yfkJ (BSUW23_03990): protein-tyrosine-phosphatase [K25307; EC 3.1.3.48]
  mnaR (BSUW23_17490): UDP-N-acetylglucosamine 2-epimerase [K01791; EC 5.1.3.14]
  eglS (BSUW23_09325): endo-1,4-beta-glucanase [K01179; EC 3.2.1.4]
  flgM (BSUW23_17370): anti-sigma factor repressor of sigmaD-dependent transcription [K02398]
